Gut microbiome atlas model msp_0732: Methane metabolism
Organism: Clostridiales bacterium CIM:MAG 442 (metagenomic species pangenome msp_0732)
8 reactions.
The model file names no subsystems; reactions are grouped by the subsystem or pathway that their identifiers have in BiGG, VMH, KEGG or MetaCyc, so a group may be only a fragment of its pathway.

1. rxn03644, EC 5.-.-.-
   D-arabino-6-Phospho-hex-3-ulose <=> D-fructose-6-phosphate  (cytosol)

2. ATP:D-fructose-6-phosphate 1-phosphotransferase (rxn00545), EC 2.7.1.11
   ATP + D-fructose-6-phosphate => ADP + D-fructose-1,6-bisphosphate  (cytosol)

3. D-Fructose-1,6-bisphosphate 1-phosphohydrolase (rxn00549), EC 3.1.3.11
   H2O + D-fructose-1,6-bisphosphate => Phosphate + H+ + D-fructose-6-phosphate  (cytosol)

4. D-Fructose-1,6-bisphosphate D-glyceraldehyde-3-phosphate-lyase (rxn00786), EC 4.1.2.13
   D-fructose-1,6-bisphosphate <=> Glycerone-phosphate + Glyceraldehyde3-phosphate  (cytosol)

5. (R)-2-phospho-3-sulfolactate phosphohydrolase (rxn04036), EC 3.1.3.71
   H2O + (2R)-Phosphosulfolactate => Phosphate + H+ + (2R)-3-Sulfolactate  (cytosol)

6. Hydrogen:(acceptor) oxidoreductase (rxn06299), EC 1.12.98.1
   Coenzyme F420 + H2 => Reduced coenzyme F420  (cytosol)

7. rxn07849, EC 1.2.99.5
   H2O + Formylmethanofuran <=> Formate + Methanofuran  (cytosol)

8. Formate:NADP+ oxidoreductase (rxn00103), EC 1.2.1.43
   NADP + Formate => NADPH + CO2  (cytosol)